CHONDROITIN SYNTHESIS in an organism or community that the file does not name
Subsystem of Reduced_model_CF_ZeLa_P6_Bio148 (LewisLabUCSD/iCHO3K), a genome-scale metabolic model of an organism or community that the file does not name. It holds 44 reactions and 40 genes.

1. UDP-D-galactose:D-xylose galactosyltransferase, Golgi apparatus (GALTg)
   udpgalactose + xyl-l-ser (protein) => H+ + udp c9h11n2o12p2 + gal-xyl-l-ser (protein)  (Golgi apparatus)
   Genes: B4galt7

2. UDP-D-galactose:galactosylxylose galactosyltransferase, Golgi apparatus (GALT2g), EC 2.4.1.134
   udpgalactose + gal-xyl-l-ser (protein) => H+ + udp c9h11n2o12p2 + (gal)2-xyl-l-ser (protein)  (Golgi apparatus)
   Genes: B3galt6

3. UDP-D-glucuronate:galactosylgalactosylxylose glucuronosyltransferase, Golgi apparatus (GLCATg)
   udp-d-glucuronate + (gal)2-xyl-l-ser (protein) => H+ + udp c9h11n2o12p2 + chondroitin sulfate/heparan sulfate linkage region (glca-(gal)2-xyl-l-ser (protein))  (Golgi apparatus)
   Genes: B3gat1 or B3gat3 or B3gat2

4. UDPGal-chondroitin acetylgalactosaminyltransferase I, Golgi (GALNACT1g)
   udp-n-acetyl-d-galactosamine + chondroitin sulfate/heparan sulfate linkage region (glca-(gal)2-xyl-l-ser (protein)) => H+ + udp c9h11n2o12p2 + chondroitin sulfate precursor (galnac-glca-(gal)2-xyl-l-ser (protein))  (Golgi apparatus)
   Genes: Csgalnact1 or Csgalnact2

5. chondroitin 4-sulfotransferase, Golgi apparatus (S4T1g)
   2 3'-phosphoadenosine 5'-phosphosulfate; (2r,3s,4r,5r)-5-(6-amino-9h-purin-9-yl)-4-hydroxy-2-({[(sulfonatooxy)phosphinato]oxy}methyl)oxolan-3-yl phosphate + chondroitin sulfate precursor (galnac-glca-(gal)2-xyl-l-ser (protein)) => 2 H+ + 2 adenosine 3',5'-bismonophosphate + chondroitin sulfate a (galnac4s-glca), b (idoa2s-galnac4s), and e (galnac4,6dis-glca), precursor 1  (Golgi apparatus)
   Genes: Chst12 or Chst14 or Chst13 or Chst11

6. chondroitin glucuronyltransferase II, Golgi apparatus (GLCAT2g)
   udp-d-glucuronate + chondroitin sulfate a (galnac4s-glca), b (idoa2s-galnac4s), and e (galnac4,6dis-glca), precursor 1 => H+ + udp c9h11n2o12p2 + chondroitin sulfate a (galnac4s-glca) and b (idoa2s-galnac4s), precursor 2  (Golgi apparatus)
   Genes: (Chsy1 and Chpf) or (Chsy3 and Chpf) or (Chsy1 and Chpf2) or (Chsy3 and Chpf2)

7. uridine diphosphoacetylgalactosamine-chondroitin acetylgalactosaminyltransferase II, Golgi (GALNACT2g)
   udp-n-acetyl-d-glucosamine + chondroitin sulfate a (galnac4s-glca) and b (idoa2s-galnac4s), precursor 2 => H+ + udp c9h11n2o12p2 + chondroitin sulfate a (galnac4s-glca) and b (idoa2s-galnac4s), precursor 3  (Golgi apparatus)
   Genes: (Chsy1 and Chpf) or (Chsy3 and Chpf) or Csgalnact2 or Csgalnact1

8. chondroitin-glucuronate 5-epimerase (GLCAE1g)
   chondroitin sulfate a (galnac4s-glca) and b (idoa2s-galnac4s), precursor 3 => chondroitin sulfate b (idoa2s-galnac4s), precursor 4  (Golgi apparatus)
   Genes: Dse

9. chondroitin 4-sulfotransferase, Golgi apparatus (S4T6g)
   3'-phosphoadenosine 5'-phosphosulfate; (2r,3s,4r,5r)-5-(6-amino-9h-purin-9-yl)-4-hydroxy-2-({[(sulfonatooxy)phosphinato]oxy}methyl)oxolan-3-yl phosphate + chondroitin sulfate b (idoa2s-galnac4s), precursor 4 => H+ + adenosine 3',5'-bismonophosphate + chondroitin sulfate b (idoa2s-galnac4s), precursor 5  (Golgi apparatus)
   Genes: Chst12 or Chst14 or Chst13 or Chst11

10. uronyl 2-sulfotransferase, Golgi (S2T3g)
   3'-phosphoadenosine 5'-phosphosulfate; (2r,3s,4r,5r)-5-(6-amino-9h-purin-9-yl)-4-hydroxy-2-({[(sulfonatooxy)phosphinato]oxy}methyl)oxolan-3-yl phosphate + chondroitin sulfate b (idoa2s-galnac4s), precursor 5 => H+ + adenosine 3',5'-bismonophosphate + chondroitin sulfate b / dermatan sulfate (idoa2s-galnac4s) proteoglycan  (Golgi apparatus)
   Genes: Ust

11. chondroitin 4-sulfotransferase, Golgi apparatus (S4T2g)
   3'-phosphoadenosine 5'-phosphosulfate; (2r,3s,4r,5r)-5-(6-amino-9h-purin-9-yl)-4-hydroxy-2-({[(sulfonatooxy)phosphinato]oxy}methyl)oxolan-3-yl phosphate + chondroitin sulfate a (galnac4s-glca) and b (idoa2s-galnac4s), precursor 3 => H+ + adenosine 3',5'-bismonophosphate + chondroitin sulfate a (galnac4s-glca) proteoglycan  (Golgi apparatus)
   Genes: Chst12 or Chst14 or Chst13 or Chst11

12. chondroitin 6-sulfotransferase, Golgi apparatus (S6T19g)
   2 3'-phosphoadenosine 5'-phosphosulfate; (2r,3s,4r,5r)-5-(6-amino-9h-purin-9-yl)-4-hydroxy-2-({[(sulfonatooxy)phosphinato]oxy}methyl)oxolan-3-yl phosphate + chondroitin sulfate precursor (galnac-glca-(gal)2-xyl-l-ser (protein)) => 2 H+ + 2 adenosine 3',5'-bismonophosphate + chondroitin sulfate c (galnac6s-glca) and d (glcnac6s-glca2s), precursor 1  (Golgi apparatus)
   Genes: Hs6st3 or Hs6st1 or Hs6st2

13. chondroitin glucuronyltransferase II, Golgi apparatus (GLCAT3g)
   udp-d-glucuronate + chondroitin sulfate c (galnac6s-glca) and d (glcnac6s-glca2s), precursor 1 => H+ + udp c9h11n2o12p2 + chondroitin sulfate c (galnac6s-glca), precursor 2  (Golgi apparatus)
   Genes: (Chsy1 and Chpf) or (Chsy3 and Chpf) or (Chsy1 and Chpf2) or (Chsy3 and Chpf2)

14. uridine diphosphoacetylgalactosamine-chondroitin acetylgalactosaminyltransferase II, Golgi (GALNACT3g)
   udp-n-acetyl-d-glucosamine + chondroitin sulfate c (galnac6s-glca), precursor 2 => H+ + udp c9h11n2o12p2 + chondroitin sulfate c (galnac6s-glca), precursor 3  (Golgi apparatus)
   Genes: (Chsy1 and Chpf) or (Chsy3 and Chpf) or Csgalnact2 or Csgalnact1

15. chondroitin 6-sulfotransferase, Golgi apparatus (S6T20g)
   3'-phosphoadenosine 5'-phosphosulfate; (2r,3s,4r,5r)-5-(6-amino-9h-purin-9-yl)-4-hydroxy-2-({[(sulfonatooxy)phosphinato]oxy}methyl)oxolan-3-yl phosphate + chondroitin sulfate c (galnac6s-glca), precursor 3 => H+ + adenosine 3',5'-bismonophosphate + chondroitin sulfate c (galnac6s-glca) proteoglycan  (Golgi apparatus)
   Genes: Hs6st3 or Hs6st1 or Hs6st2

16. chondroitin 2-sulfotransferase, Golgi (S2T1g)
   3'-phosphoadenosine 5'-phosphosulfate; (2r,3s,4r,5r)-5-(6-amino-9h-purin-9-yl)-4-hydroxy-2-({[(sulfonatooxy)phosphinato]oxy}methyl)oxolan-3-yl phosphate + chondroitin sulfate c (galnac6s-glca) and d (glcnac6s-glca2s), precursor 1 => H+ + adenosine 3',5'-bismonophosphate + chondroitin sulfate d (glcnac6s-glca2s) precursor 2  (Golgi apparatus)
   Genes: Ust

17. chondroitin glucuronyltransferase II, Golgi apparatus (GLCAT4g)
   udp-d-glucuronate + chondroitin sulfate d (glcnac6s-glca2s) precursor 2 => H+ + udp c9h11n2o12p2 + chondroitin sulfate d (glcnac6s-glca2s), precursor 3  (Golgi apparatus)
   Genes: (Chsy1 and Chpf) or (Chsy3 and Chpf) or (Chsy1 and Chpf2) or (Chsy3 and Chpf2)

18. uridine diphosphoacetylgalactosamine-chondroitin acetylgalactosaminyltransferase II, Golgi (GALNACT4g)
   udp-n-acetyl-d-glucosamine + chondroitin sulfate d (glcnac6s-glca2s), precursor 3 => H+ + udp c9h11n2o12p2 + chondroitin sulfate d (glcnac6s-glca2s), precursor 4  (Golgi apparatus)
   Genes: (Chsy1 and Chpf) or (Chsy3 and Chpf) or Csgalnact2 or Csgalnact1

19. chondroitin 6-sulfotransferase, Golgi apparatus (S6T21g)
   3'-phosphoadenosine 5'-phosphosulfate; (2r,3s,4r,5r)-5-(6-amino-9h-purin-9-yl)-4-hydroxy-2-({[(sulfonatooxy)phosphinato]oxy}methyl)oxolan-3-yl phosphate + chondroitin sulfate d (glcnac6s-glca2s), precursor 4 => H+ + adenosine 3',5'-bismonophosphate + chondroitin sulfate d (glcnac6s-glca2s), precursor 5  (Golgi apparatus)
   Genes: Hs6st3 or Hs6st1 or Hs6st2

20. chondroitin 2-sulfotransferase, Golgi (S2T2g)
   3'-phosphoadenosine 5'-phosphosulfate; (2r,3s,4r,5r)-5-(6-amino-9h-purin-9-yl)-4-hydroxy-2-({[(sulfonatooxy)phosphinato]oxy}methyl)oxolan-3-yl phosphate + chondroitin sulfate d (glcnac6s-glca2s), precursor 5 => H+ + adenosine 3',5'-bismonophosphate + chondroitin sulfate d (glcnac6s-glca2s) proteoglycan  (Golgi apparatus)
   Genes: Ust

21. chondroitin 4-sulfotransferase, Golgi apparatus (S4T4g)
   2 3'-phosphoadenosine 5'-phosphosulfate; (2r,3s,4r,5r)-5-(6-amino-9h-purin-9-yl)-4-hydroxy-2-({[(sulfonatooxy)phosphinato]oxy}methyl)oxolan-3-yl phosphate + chondroitin sulfate c (galnac6s-glca) and d (glcnac6s-glca2s), precursor 1 => 2 H+ + 2 adenosine 3',5'-bismonophosphate + chondroitin sulfate e (galnac4,6dis-glca), precursor 2  (Golgi apparatus)

22. chondroitin glucuronyltransferase II, Golgi apparatus (GLCAT5g)
   udp-d-glucuronate + chondroitin sulfate e (galnac4,6dis-glca), precursor 2 => H+ + udp c9h11n2o12p2 + chondroitin sulfate e (galnac4,6dis-glca), precursor 3  (Golgi apparatus)
   Genes: (Chsy1 and Chpf) or (Chsy3 and Chpf) or (Chsy1 and Chpf2) or (Chsy3 and Chpf2)

23. uridine diphosphoacetylgalactosamine-chondroitin acetylgalactosaminyltransferase II, Golgi (GALNACT5g)
   udp-n-acetyl-d-glucosamine + chondroitin sulfate e (galnac4,6dis-glca), precursor 3 => H+ + udp c9h11n2o12p2 + chondroitin sulfate e (galnac4,6dis-glca), precursor 4  (Golgi apparatus)
   Genes: (Chsy1 and Chpf) or (Chsy3 and Chpf) or Csgalnact2 or Csgalnact1

24. chondroitin 4-sulfotransferase, Golgi apparatus (S4T3g)
   3'-phosphoadenosine 5'-phosphosulfate; (2r,3s,4r,5r)-5-(6-amino-9h-purin-9-yl)-4-hydroxy-2-({[(sulfonatooxy)phosphinato]oxy}methyl)oxolan-3-yl phosphate + chondroitin sulfate e (galnac4,6dis-glca), precursor 4 => H+ + adenosine 3',5'-bismonophosphate + chondroitin sulfate e (galnac4,6dis-glca), precursor 5a  (Golgi apparatus)
   Genes: Chst12 or Chst14 or Chst13 or Chst11

25. chondroitin 6-sulfotransferase, Golgi apparatus (S6T23g)
   3'-phosphoadenosine 5'-phosphosulfate; (2r,3s,4r,5r)-5-(6-amino-9h-purin-9-yl)-4-hydroxy-2-({[(sulfonatooxy)phosphinato]oxy}methyl)oxolan-3-yl phosphate + chondroitin sulfate e (galnac4,6dis-glca), precursor 5a => H+ + adenosine 3',5'-bismonophosphate + chondroitin sulfate e (galnac4,6dis-glca) proteoglycan  (Golgi apparatus)
   Genes: Chst7

26. chondroitin 6-sulfotransferase, Golgi apparatus (S6T24g)
   3'-phosphoadenosine 5'-phosphosulfate; (2r,3s,4r,5r)-5-(6-amino-9h-purin-9-yl)-4-hydroxy-2-({[(sulfonatooxy)phosphinato]oxy}methyl)oxolan-3-yl phosphate + chondroitin sulfate e (galnac4,6dis-glca), precursor 4 => H+ + adenosine 3',5'-bismonophosphate + chondroitin sulfate e (galnac4,6dis-glca), precursor 5b  (Golgi apparatus)
   Genes: Hs6st3 or Hs6st1 or Hs6st2

27. chondroitin 4-sulfotransferase, Golgi apparatus (S4T5g)
   3'-phosphoadenosine 5'-phosphosulfate; (2r,3s,4r,5r)-5-(6-amino-9h-purin-9-yl)-4-hydroxy-2-({[(sulfonatooxy)phosphinato]oxy}methyl)oxolan-3-yl phosphate + chondroitin sulfate e (galnac4,6dis-glca), precursor 5b => H+ + adenosine 3',5'-bismonophosphate + chondroitin sulfate e (galnac4,6dis-glca) proteoglycan  (Golgi apparatus)

28. alpha-N-acetylglucosaminyltransferase I, Golgi apparatus (GLCNACT1g_cho)
   udp-n-acetyl-d-glucosamine + chondroitin sulfate/heparan sulfate linkage region (glca-(gal)2-xyl-l-ser (protein)) => H+ + udp c9h11n2o12p2 + heparan sulfate, precursor 1  (Golgi apparatus)
   Genes: Extl3 or Extl2

29. heparan glucuronyltransferase II (GLCAT6g)
   udp-d-glucuronate + heparan sulfate, precursor 1 => H+ + udp c9h11n2o12p2 + heparan sulfate, precursor 2  (Golgi apparatus)
   Genes: Ext1 and Ext2

30. Alpha-N-acetylglucosaminyltransferase II (GLCNACT2g)
   udp-n-acetyl-d-glucosamine + heparan sulfate, precursor 2 => H+ + udp c9h11n2o12p2 + heparan sulfate, precursor 3  (Golgi apparatus)
   Genes: (Extl3 or Extl1 or Ext1) and Ext2

31. heparan glucuronyltransferase II (GLCAT7g)
   udp-d-glucuronate + heparan sulfate, precursor 3 => H+ + udp c9h11n2o12p2 + heparan sulfate, precursor 4  (Golgi apparatus)
   Genes: Ext1 and Ext2

32. alpha-N-acetylglucosaminyltransferase II (GLCNACT3g)
   udp-n-acetyl-d-glucosamine + heparan sulfate, precursor 4 => H+ + udp c9h11n2o12p2 + heparan sulfate, precursor 5  (Golgi apparatus)
   Genes: (Extl3 or Extl1 or Ext1) and Ext2

33. heparan glucuronyltransferase II (GLCAT8g)
   udp-d-glucuronate + heparan sulfate, precursor 5 => H+ + udp c9h11n2o12p2 + heparan sulfate, precursor 6  (Golgi apparatus)
   Genes: Ext1 and Ext2

34. alpha-N-acetylglucosaminyltransferase II (GLCNACT4g)
   udp-n-acetyl-d-glucosamine + heparan sulfate, precursor 6 => H+ + udp c9h11n2o12p2 + heparan sulfate, precursor 7  (Golgi apparatus)
   Genes: (Extl3 or Extl1 or Ext1) and Ext2

35. heparan glucuronyltransferase II (GLCAT9g)
   udp-d-glucuronate + heparan sulfate, precursor 7 => H+ + udp c9h11n2o12p2 + heparan sulfate, precursor 8  (Golgi apparatus)
   Genes: Ext1 and Ext2

36. alpha-N-acetylglucosaminyltransferase II (GLCNACT5g)
   udp-n-acetyl-d-glucosamine + heparan sulfate, precursor 8 => H+ + udp c9h11n2o12p2 + heparan sulfate, precursor 9  (Golgi apparatus)
   Genes: (Extl3 or Extl1 or Ext1) and Ext2

37. GlcNAc N-deacetylase / N-sulfotransferase (GLCNACDASg)
   4 h2o + 4 3'-phosphoadenosine 5'-phosphosulfate; (2r,3s,4r,5r)-5-(6-amino-9h-purin-9-yl)-4-hydroxy-2-({[(sulfonatooxy)phosphinato]oxy}methyl)oxolan-3-yl phosphate + heparan sulfate, precursor 9 => 4 H+ + 4 adenosine 3',5'-bismonophosphate + 4 acetate + heparan sulfate, precursor 10  (Golgi apparatus)
   Genes: LOC100758983 or LOC100762108 or Ndst1 or Ndst2

38. heparosan-N-sulfate-glucuronate 5-epimerase (GLCAE2g)
   heparan sulfate, precursor 10 => heparan sulfate, precursor 11  (Golgi apparatus)
   Genes: Glce

39. uronyl 2-sulfotransferase, Golgi (S2T4g)
   2 3'-phosphoadenosine 5'-phosphosulfate; (2r,3s,4r,5r)-5-(6-amino-9h-purin-9-yl)-4-hydroxy-2-({[(sulfonatooxy)phosphinato]oxy}methyl)oxolan-3-yl phosphate + heparan sulfate, precursor 11 => 2 H+ + 2 adenosine 3',5'-bismonophosphate + heparan sulfate, precursor 12  (Golgi apparatus)
   Genes: LOC100760748

40. heparan sulfate 6-sulfotransferase, Golgi apparatus (S6T25g)
   3 3'-phosphoadenosine 5'-phosphosulfate; (2r,3s,4r,5r)-5-(6-amino-9h-purin-9-yl)-4-hydroxy-2-({[(sulfonatooxy)phosphinato]oxy}methyl)oxolan-3-yl phosphate + heparan sulfate, precursor 12 => 3 H+ + 3 adenosine 3',5'-bismonophosphate + heparan sulfate, precursor 13  (Golgi apparatus)
   Genes: Hs6st3 or Hs6st1 or Hs6st2

41. heparin-glucosamine 3-O-sulfotransferase (S3T1g)
   3'-phosphoadenosine 5'-phosphosulfate; (2r,3s,4r,5r)-5-(6-amino-9h-purin-9-yl)-4-hydroxy-2-({[(sulfonatooxy)phosphinato]oxy}methyl)oxolan-3-yl phosphate + heparan sulfate, precursor 13 => H+ + adenosine 3',5'-bismonophosphate + heparan sulfate, precursor 14  (Golgi apparatus)
   Genes: Hs3st1 or Hs3st2 or LOC100770573 or Hs3st5 or Hs3st6

42. heparin-glucosamine 3-O-sulfotransferase (S3T2g)
   3'-phosphoadenosine 5'-phosphosulfate; (2r,3s,4r,5r)-5-(6-amino-9h-purin-9-yl)-4-hydroxy-2-({[(sulfonatooxy)phosphinato]oxy}methyl)oxolan-3-yl phosphate + heparan sulfate, precursor 14 => H+ + adenosine 3',5'-bismonophosphate + heparan sulfate, precursor 15  (Golgi apparatus)
   Genes: Hs3st1 or Hs3st2 or LOC100770573 or Hs3st5 or Hs3st6

43. heparin-glucosamine 3-O-sulfotransferase (S3T3g)
   3'-phosphoadenosine 5'-phosphosulfate; (2r,3s,4r,5r)-5-(6-amino-9h-purin-9-yl)-4-hydroxy-2-({[(sulfonatooxy)phosphinato]oxy}methyl)oxolan-3-yl phosphate + heparan sulfate, precursor 15 => H+ + adenosine 3',5'-bismonophosphate + heparan sulfate proteoglycan  (Golgi apparatus)
   Genes: Hs3st1 or Hs3st2 or LOC100770573 or Hs3st5 or Hs3st6

44. UDP-xylose:protein xylosyltransferase, endoplasmic reticulum (XYLTer)
   udp-d-xylose + protein-linked serine residue (glycosaminoglycan attachment site) => H+ + udp c9h11n2o12p2 + xyl-l-ser (protein)  (endoplasmic reticulum)
   Genes: Xylt1 or Xylt2 or LOC107980432